Polyketide sugar unit biosynthesis in Geobacter sp. (strain M18)
Subsystem of Path2Models BMID000000140401, a genome-scale metabolic model of Geobacter sp. (strain M18). It holds 5 reactions and 9 genes.
The model assigns no subsystems; reactions are grouped by the KEGG pathway of their KEGG reaction, so a group may be only a fragment of its pathway. Arrows are two-way because the pipeline did not curate directions.

1. dTDP-6-deoxy-L-talose:NADP+ 4-oxidoreductase, EC 1.1.1.133, 1.1.1.134
   H(+) + dTDP-4-dehydro-6-deoxy-L-mannose(2-) + NADPH <-> NADP(+) + dTDP-6-deoxy-beta-L-mannose  (intracellular)
   Genes: GM18_3423 or MetaCyc_GHZL_3478_MONOMER

2. dTDP-4-dehydro-6-deoxy-D-glucose 3,5-epimerase, EC 5.1.3.13
   dTDP-4-dehydro-6-deoxy-L-mannose(2-) <-> dTDP-4-dehydro-6-deoxy-alpha-D-glucose  (intracellular)
   Genes: GM18_2321

3. dTDPglucose 4,6-hydro-lyase, EC 4.2.1.46
   H2O + dTDP-4-dehydro-6-deoxy-alpha-D-glucose <-> dTDP-alpha-D-glucose  (intracellular)
   Genes: GM18_1943 or GM18_3424 or MetaCyc_GHZL_3479_MONOMER

4. dTTP:alpha-D-glucose-1-phosphate thymidylyltransferase, EC 2.7.7.24, 2.7.7.33
   H(+) + diphosphate(3-) + dTDP-alpha-D-glucose <-> H(+) + dTTP(3-) + alpha-D-glucose 1-phosphate(2-)  (intracellular)
   Genes: GM18_2322 or MetaCyc_GHZL_2367_MONOMER

5. dTDP-4-amino-4,6-dideoxy-D-glucose:2-oxoglutarate aminotransferase, EC 2.6.1.33, 2.6.1.59
   dTDP-4-amino-4,6-dideoxy-D-glucose(1-) + 2-oxoglutarate <-> dTDP-4-dehydro-6-deoxy-alpha-D-glucose + L-glutamate  (intracellular)
   Genes: MetaCyc_GHZL_2466_MONOMER